2-methylketone biosynthesis in an organism or community that the file does not name
Subsystem of Generated from BioCyc Pathway/Genome Database (bernardnguyen/RetSynth), a genome-scale metabolic model of an organism or community that the file does not name. It holds 6 reactions and 3 genes.

reaction | equation | compartment | EC | gene rule | PMID
RXN-15281 | a 3-oxo-dodecanoyl-[acp] + H2O -> 3-oxo-dodecanoate + a holo-[acyl-carrier protein] + H+ | CCO-CYTOSOL | 3.1.2.- | G-17953 | -
_3-OXOLAURATE-DECARBOXYLASE-RXN: 3-OXOLAURATE-DECARBOXYLASE-RXN | 3-oxo-dodecanoate + H+ -> CO2 + 2-undecanone | CCO-CYTOSOL | 4.1.1.56 | G-12180 | -
RXN-15280 | a 3-oxo-myristoyl-[acp] + H2O -> 3-oxo-myristate + a holo-[acyl-carrier protein] + H+ | CCO-CYTOSOL | 3.1.2.- | (G-17953) or (G-12179) | -
RXN-11669 | 3-oxo-myristate + H+ -> 2-tridecanone + CO2 | CCO-CYTOSOL | 4.1.1.56 | G-12180 | -
RXN-15282: 3-oxo-hexadecanoyl-ACP hydrolase | a 3-oxo-palmitoyl-[acp] + H2O -> 3-oxo-palmitate + a holo-[acyl-carrier protein] + H+ | CCO-CYTOSOL | 3.1.2.- | G-17953 | -
RXN-15283 | 3-oxo-palmitate + H+ -> 2-pentadecanone + CO2 | CCO-CYTOSOL | 4.1.1.56 | G-12180 | -